1512.95 (emmamglass/ProbioticsAndWomensHealth): Pyruvate metabolism
Organism: [Clostridium] symbiosum
14 reactions and 32 genes.
The model file names no subsystems; reactions are grouped by the subsystem or pathway that their identifiers have in BiGG, VMH, KEGG or MetaCyc, so a group may be only a fragment of its pathway.
Identifiers like cso:CLS_17060 are KEGG genes, often of other species, which seem to stand in for this genome's matching genes.

- (R)-S-Lactoylglutathione + H2O <-> GSH + D-Lactate + H+ in the cytosol. Glyoxalase Ii (EC 3.1.2.6), encoded by cso:CLS_17060 or csq:CSCA_0766 or mett:CIT01_04465 or paej:H70737_11670 or keu:S101446_02673 or cct:CC1_15040 or haxi:HAALTHF_35130n or pbt:ING2E5B_0911 or gah:GAH_01147 or pfac:PFJ30894_00361.
- (R)-S-Lactoylglutathione <-> 2-Oxopropanal + GSH in the cytosol. (R)-S-Lactoylglutathione methylglyoxal-lyase (isomerizing) (EC 4.4.1.5), encoded by suam:BOO69_20365 or efc:EFAU004_01644 or aua:M673_00865 or cso:CLS_11100.
- D-Lactaldehyde + NAD <-> NADH + H+ + 2-Oxopropanal in the cytosol. D-Lactaldehyde Dehydrogenase (EC 1.1.1.21, 1.1.1.78, 1.1.1.79), encoded by pphr:APZ00_09830.
- L-Lactate <-> D-Lactate in the cytosol. Lactate Racemase (EC 5.1.2.1), encoded by cct:CC1_10800.
- NAD + D-Lactate <-> NADH + Pyruvate + H+ in the cytosol. D-Lactate Dehydrogenase (EC 1.1.1.28), encoded by capr:EQM14_12245.
- CoA + Pyruvate <-> Acetyl-CoA + Formate in the cytosol. Pyruvate Formate Lyase (EC 2.3.1.54), encoded by acac:EYQ97_01365 or lte:JMUB4039_0325 or dsa:Desal_2091 or arf:AR1Y2_0955.
- CoA + Acetyl adenylate <-> AMP + Acetyl-CoA + H+ in the cytosol. Acetyl Adenylate:Coa Acetyltransferase (EC 6.2.1.1), encoded by msv:Mesil_1587 or tts:Ththe16_1264 or mhd:Marky_1817 or rch:RUM_09930.
- Acetyl-CoA + Propionate <-> Acetate + Propionyl-CoA in the cytosol. Acetyl-CoA:propanoate CoA-transferase (EC 2.8.3.1), encoded by acac:EYQ97_11675.
- ATP + Acetate -> Acetyl adenylate + PPi in the cytosol. ATP:acetate adenylyltransferase (EC 6.2.1.1), encoded by msv:Mesil_1587 or tts:Ththe16_1264 or mhd:Marky_1817 or rch:RUM_09930.
- ATP + Phosphate + Pyruvate -> PPi + AMP + Phosphoenolpyruvate + 2 H+ in the cytosol. Ppdk (EC 2.7.9.1), encoded by cbol:CGC65_06240.
- NTP + Pyruvate <-> NDP + Phosphoenolpyruvate + H+ in the cytosol. NTP:pyruvate O2-phosphotransferase (EC 2.7.1.40), encoded by cso:CLS_04310.
- NAD + L-Malate <-> NADH + CO2 + Pyruvate in the cytosol. 'malic' enzyme (EC 1.1.1.38, 1.1.1.39), encoded by cbol:CGC65_12995.
- Oxaloacetate + H+ -> CO2 + Pyruvate in the cytosol. Oxaloacetate Carboxy-Lyase (Pyruvate-Forming) (EC 1.1.1.38, 1.1.1.40, 4.1.1.112), encoded by cso:CLS_22690 or salg:BS332_00080.
- H2O + Acetylphosphate -> Phosphate + Acetate + H+ in the cytosol. Acylphosphatase (EC 3.6.1.7), encoded by cso:CLS_11850.